Pathway: 2-Oxocarboxylic acid metabolism - Bifidobacterium longum subsp. longum F8
KEGG pathway blg01210
Organism: Bifidobacterium longum subsp. longum F8 (Prokaryotes > Bacteria > Actinomycetota > Bifidobacterium)
Genes are placed on KEGG's reference pathway by orthology. The organism may not use every step.
Class: Pathway map

2-Oxocarboxylic acids, also called 2-oxo acids and alpha-keto acids, are the most elementary set of metabolites that includes pyruvate (2-oxopropanoate), 2-oxobutanoate, oxaloacetate (2-oxosuccinate) and 2-oxoglutarate. This diagram illustrates the architecture of chain extension and modification reaction modules for 2-oxocarboxylic acids. The chain extension module RM001 is a tricarboxylic pathway where acetyl-CoA derived carbon is used to extend the chain length by one. The chain modification modules RM002 (including RM032) and RM033, together with a reductive amination step (RC00006 or RC00036), generate basic and branched-chain amino acids, respectively. The modification module RM030 is used in the biosynthesis of glucosinolates, a class of plant secondary metabolites, for conversion to oxime followed by addition of thio-glucose moiety. Furthermore, the chain extension from 2-oxoadipate to 2-oxosuberate is followed by coenzyme B biosynthesis in methonogenic archaea.

Citrate cycle, first carbon oxidation, oxaloacetate => 2-oxoglutarate (module M00010, complete in this genome):
1) Oxaloacetate + Acetyl-CoA => Citrate. Citrate + CoA <=> Acetyl-CoA + H2O + Oxaloacetate (R00351, EC 2.3.3.1). Catalysed by citrate synthase: BIL_02480.
2) Citrate => Isocitrate. Citrate <=> cis-Aconitate + H2O (R01325, EC 4.2.1.3). Catalysed by aconitate hydratase A / 2-methylisocitrate dehydratase: BIL_07620. Then: Isocitrate <=> cis-Aconitate + H2O (R01900, EC 4.2.1.3). Catalysed by aconitate hydratase A / 2-methylisocitrate dehydratase: BIL_07620. Alternatively: Citrate <=> Isocitrate (R01324, EC 4.2.1.3). Catalysed by aconitate hydratase A / 2-methylisocitrate dehydratase: BIL_07620.
3) Isocitrate => 2-Oxoglutarate. Isocitrate + NADP+ <=> Oxalosuccinate + NADPH + H+ (R01899, EC 1.1.1.42). Catalysed by isocitrate dehydrogenase: BIL_08930. Then: Oxalosuccinate <=> 2-Oxoglutarate + CO2 (R00268, EC 1.1.1.42). Catalysed by isocitrate dehydrogenase: BIL_08930. Alternatively: Isocitrate + NADP+ <=> 2-Oxoglutarate + CO2 + NADPH + H+ (R00267, EC 1.1.1.42). Catalysed by isocitrate dehydrogenase: BIL_08930.

Leucine biosynthesis, 2-oxoisovalerate => 2-oxoisocaproate (module M00432, complete in this genome):
1) 3-Methyl-2-oxobutanoic acid + Acetyl-CoA => alpha-Isopropylmalate. alpha-Isopropylmalate + CoA <=> Acetyl-CoA + 3-Methyl-2-oxobutanoic acid + H2O (R01213, EC 2.3.3.13). Catalysed by 2-isopropylmalate synthase: BIL_17950.
2) alpha-Isopropylmalate => (2R,3S)-3-Isopropylmalate. alpha-Isopropylmalate <=> 2-Isopropylmaleate + H2O (R03968, EC 4.2.1.33). Catalysed by 3-isopropylmalate/(R)-2-methylmalate dehydratase large subunit: BIL_05480; 3-isopropylmalate/(R)-2-methylmalate dehydratase small subunit: BIL_05470. Then: (2R,3S)-3-Isopropylmalate <=> 2-Isopropylmaleate + H2O (R04001, EC 4.2.1.33). Catalysed by 3-isopropylmalate/(R)-2-methylmalate dehydratase large subunit: BIL_05480; 3-isopropylmalate/(R)-2-methylmalate dehydratase small subunit: BIL_05470.
3) (2R,3S)-3-Isopropylmalate => 4-Methyl-2-oxopentanoate. (2R,3S)-3-Isopropylmalate + NAD+ <=> (2S)-2-Isopropyl-3-oxosuccinate + NADH + H+ (R04426, EC 1.1.1.85). Catalysed by 3-isopropylmalate dehydrogenase: BIL_14560. Then: 4-Methyl-2-oxopentanoate + CO2 <=> (2S)-2-Isopropyl-3-oxosuccinate (R01652). Non-enzymatic.

Valine/isoleucine biosynthesis, pyruvate => valine / 2-oxobutanoate => isoleucine (module M00019, partly present):
1) Pyruvate => (S)-2-Acetolactate. (S)-2-Acetolactate + CO2 <=> 2 Pyruvate (R00226, EC 2.2.1.6). Catalysed by acetolactate synthase I/III small subunit: BIL_15560.
2) (S)-2-Acetolactate <=> 3-Hydroxy-3-methyl-2-oxobutanoic acid (R05071, EC 1.1.1.86). Catalysed by ketol-acid reductoisomerase: BIL_18350, BIL_18360.
3) 3-Hydroxy-3-methyl-2-oxobutanoic acid => (R)-2,3-Dihydroxy-3-methylbutanoate. (R)-2,3-Dihydroxy-3-methylbutanoate + NADP+ <=> 3-Hydroxy-3-methyl-2-oxobutanoic acid + NADPH + H+ (R04440, EC 1.1.1.86). Catalysed by ketol-acid reductoisomerase: BIL_18350, BIL_18360.
- Alternative to steps 2-3: (S)-2-Acetolactate => (R)-2,3-Dihydroxy-3-methylbutanoate. (R)-2,3-Dihydroxy-3-methylbutanoate + NADP+ <=> (S)-2-Acetolactate + NADPH + H+ (R04439, EC 1.1.1.86). Catalysed by ketol-acid reductoisomerase: BIL_18350, BIL_18360.
4) (R)-2,3-Dihydroxy-3-methylbutanoate => 3-Methyl-2-oxobutanoic acid. (R)-2,3-Dihydroxy-3-methylbutanoate <=> 3-Methyl-2-oxobutanoic acid + H2O (R04441, EC 4.2.1.9). Catalysed by dihydroxy-acid dehydratase: BIL_01900.
5) 3-Methyl-2-oxobutanoic acid <=> L-Valine. L-Valine + 2-Oxoglutarate <=> 3-Methyl-2-oxobutanoic acid + L-Glutamate (R01214, EC 2.6.1.42). Catalysed by branched-chain amino acid aminotransferase: BIL_10700.
6) New starting compound: 2-Oxobutanoate => (S)-2-Aceto-2-hydroxybutanoate. Pyruvate + 2-Oxobutanoate <=> (S)-2-Aceto-2-hydroxybutanoate + CO2 (R08648, EC 2.2.1.6). Catalysed by acetolactate synthase I/III small subunit: BIL_15560.
7) (S)-2-Aceto-2-hydroxybutanoate <=> (R)-3-Hydroxy-3-methyl-2-oxopentanoate (R05069, EC 1.1.1.86). Catalysed by ketol-acid reductoisomerase: BIL_18350, BIL_18360.
8) (R)-3-Hydroxy-3-methyl-2-oxopentanoate => (R)-2,3-Dihydroxy-3-methylpentanoate. (R)-2,3-Dihydroxy-3-methylpentanoate + NADP+ <=> (R)-3-Hydroxy-3-methyl-2-oxopentanoate + NADPH + H+ (R05068, EC 1.1.1.86). Catalysed by ketol-acid reductoisomerase: BIL_18350, BIL_18360.
9) (R)-2,3-Dihydroxy-3-methylpentanoate => (S)-3-Methyl-2-oxopentanoic acid. (R)-2,3-Dihydroxy-3-methylpentanoate <=> (S)-3-Methyl-2-oxopentanoic acid + H2O (R05070, EC 4.2.1.9). Catalysed by dihydroxy-acid dehydratase: BIL_01900.
10) (S)-3-Methyl-2-oxopentanoic acid <=> L-Isoleucine. L-Isoleucine + 2-Oxoglutarate <=> (S)-3-Methyl-2-oxopentanoic acid + L-Glutamate (R02199, EC 2.6.1.42). Catalysed by branched-chain amino acid aminotransferase: BIL_10700.

Isoleucine biosynthesis, pyruvate => 2-oxobutanoate (module M00535, partly present):
1) Pyruvate => (R)-2-Methylmalate. Reaction R07399. No gene is listed for this step.
2) (R)-2-Methylmalate => 2-Methylmaleate. (R)-2-Methylmalate <=> 2-Methylmaleate + H2O (R03896, EC 4.2.1.35). Catalysed by 3-isopropylmalate/(R)-2-methylmalate dehydratase large subunit: BIL_05480; 3-isopropylmalate/(R)-2-methylmalate dehydratase small subunit: BIL_05470.
3) 2-Methylmaleate => D-erythro-3-Methylmalate. 2-Methylmaleate + H2O <=> D-erythro-3-Methylmalate (R03898, EC 4.2.1.35). Catalysed by 3-isopropylmalate/(R)-2-methylmalate dehydratase large subunit: BIL_05480; 3-isopropylmalate/(R)-2-methylmalate dehydratase small subunit: BIL_05470.
4) D-erythro-3-Methylmalate => 2-Oxobutanoate. 2-Oxobutanoate + CO2 + NADH + H+ <=> D-erythro-3-Methylmalate + NAD+ (R00994, EC 1.1.1.85). Catalysed by 3-isopropylmalate dehydrogenase: BIL_14560.

Further reactions:
- N-Acetyl-L-glutamate 5-phosphate => N-Acetyl-L-glutamate 5-semialdehyde. N-Acetyl-L-glutamate 5-semialdehyde + Orthophosphate + NADP+ <=> N-Acetyl-L-glutamate 5-phosphate + NADPH + H+ (R03443, EC 1.2.1.38). Catalysed by N-acetyl-gamma-glutamyl-phosphate reductase: BIL_12920.
- N-Acetyl-L-glutamate 5-semialdehyde => N-Acetylornithine. N-Acetylornithine + 2-Oxoglutarate <=> N-Acetyl-L-glutamate 5-semialdehyde + L-Glutamate (R02283, EC 2.6.1.11). Catalysed by acetylornithine/N-succinyldiaminopimelate aminotransferase: BIL_12890.
- 4-Phospho-L-aspartate => L-Aspartate 4-semialdehyde. L-Aspartate 4-semialdehyde + Orthophosphate + NADP+ <=> 4-Phospho-L-aspartate + NADPH + H+ (R02291, EC 1.2.1.11). Catalysed by aspartate-semialdehyde dehydrogenase: BIL_17980.
- 2-Oxoglutarate <=> L-Glutamate. L-Alanine + 2-Oxoglutarate <=> Pyruvate + L-Glutamate (R00258, EC 2.6.1.2). Catalysed by alanine-synthesizing transaminase: BIL_09320.
- Links 2-Oxoglutarate + L-Phenylalanine and L-Glutamate + Phenylpyruvate. L-Phenylalanine + 2-Oxoglutarate <=> Phenylpyruvate + L-Glutamate (R00694, EC 2.6.1.1). Catalysed by aspartate aminotransferase: BIL_05220; aspartate aminotransferase: BIL_10060.
- Links 2-Oxoglutarate + L-Tyrosine and L-Glutamate + 3-(4-Hydroxyphenyl)pyruvate. L-Tyrosine + 2-Oxoglutarate <=> 3-(4-Hydroxyphenyl)pyruvate + L-Glutamate (R00734, EC 2.6.1.1). Catalysed by aspartate aminotransferase: BIL_05220; aspartate aminotransferase: BIL_10060.
- 2-Oxoglutarate => Succinyl-CoA. 2-Oxoglutarate + CoA + NAD+ <=> Succinyl-CoA + CO2 + NADH + H+ (R08549, EC 1.2.1.105). Catalysed by dihydrolipoyl dehydrogenase: BIL_13020.
- 2-Oxoadipate => Glutaryl-CoA. 2-Oxoadipate + CoA + NAD+ <=> Glutaryl-CoA + CO2 + NADH + H+ (R01933, EC 1.2.1.-). Catalysed by dihydrolipoyl dehydrogenase: BIL_13020.
- Pyruvate => Acetyl-CoA. Pyruvate + CoA + NAD+ <=> Acetyl-CoA + CO2 + NADH + H+ (R00209, EC 1.2.1.104). Catalysed by dihydrolipoyl dehydrogenase: BIL_13020.
- 3-Methyl-2-oxobutanoic acid => 2-Methylpropanoyl-CoA. 3-Methyl-2-oxobutanoic acid + CoA + NAD+ <=> 2-Methylpropanoyl-CoA + CO2 + NADH + H+ (R01210, EC 1.2.1.25). Catalysed by dihydrolipoyl dehydrogenase: BIL_13020.
- 2-Oxobutanoate <=> (S)-2-Aminobutanoate. (S)-2-Aminobutanoate + 2-Oxoglutarate <=> 2-Oxobutanoate + L-Glutamate (R10991, EC 2.6.1.42). Catalysed by branched-chain amino acid aminotransferase: BIL_10700.
- (S)-3-Methyl-2-oxopentanoic acid => (S)-2-Methylbutanoyl-CoA. (S)-3-Methyl-2-oxopentanoic acid + CoA + NAD+ <=> (S)-2-Methylbutanoyl-CoA + CO2 + NADH + H+ (R03171, EC 1.2.1.25). Catalysed by dihydrolipoyl dehydrogenase: BIL_13020.
- Oxaloacetate <=> L-Aspartate. L-Aspartate + 2-Oxoglutarate <=> Oxaloacetate + L-Glutamate (R00355, EC 2.6.1.1). Catalysed by aspartate aminotransferase: BIL_05220; aspartate aminotransferase: BIL_10060.
- alpha-Isopropylmalate => (2R,3S)-3-Isopropylmalate. (2R,3S)-3-Isopropylmalate <=> alpha-Isopropylmalate (R10170, EC 4.2.1.33). Catalysed by 3-isopropylmalate/(R)-2-methylmalate dehydratase large subunit: BIL_05480; 3-isopropylmalate/(R)-2-methylmalate dehydratase small subunit: BIL_05470.
- (2R,3S)-3-Isopropylmalate => 4-Methyl-2-oxopentanoate. (2R,3S)-3-Isopropylmalate + NAD+ <=> 4-Methyl-2-oxopentanoate + CO2 + NADH + H+ (R10052, EC 1.1.1.85). Catalysed by 3-isopropylmalate dehydrogenase: BIL_14560.
- 4-Methyl-2-oxopentanoate <=> L-Leucine. L-Leucine + 2-Oxoglutarate <=> 4-Methyl-2-oxopentanoate + L-Glutamate (R01090, EC 2.6.1.42). Catalysed by branched-chain amino acid aminotransferase: BIL_10700.
- 4-Methyl-2-oxopentanoate => 3-Methylbutanoyl-CoA. 4-Methyl-2-oxopentanoate + CoA + NAD+ <=> 3-Methylbutanoyl-CoA + CO2 + NADH + H+ (R01651, EC 1.2.1.25). Catalysed by dihydrolipoyl dehydrogenase: BIL_13020.
- 2-(2'-Methylthio)ethylmalic acid <=> 3-(2'-Methylthio)ethylmalic acid (R08620, EC 4.2.1.170). Catalysed by 3-isopropylmalate/(R)-2-methylmalate dehydratase large subunit: BIL_05480.
- Links 2-Oxo-5-methylthiopentanoic acid and Homomethionine. 2-Oxo-5-methylthiopentanoic acid + L-Amino acid <=> Homomethionine + 2-Oxo acid (R08622, EC 2.6.1.-). Catalysed by branched-chain amino acid aminotransferase: BIL_10700.
- 2-(3'-Methylthio)propylmalic acid <=> 3-(3'-Methylthio)propylmalic acid (R08624, EC 4.2.1.170). Catalysed by 3-isopropylmalate/(R)-2-methylmalate dehydratase large subunit: BIL_05480.
- Links 2-Oxo-6-methylthiohexanoic acid and Dihomomethionine. 2-Oxo-6-methylthiohexanoic acid + L-Amino acid <=> Dihomomethionine + 2-Oxo acid (R08626, EC 2.6.1.-). Catalysed by branched-chain amino acid aminotransferase: BIL_10700.
- 2-(4'-Methylthio)butylmalic acid <=> 3-(4'-Methylthio)butylmalic acid (R08628, EC 4.2.1.170). Catalysed by 3-isopropylmalate/(R)-2-methylmalate dehydratase large subunit: BIL_05480.
- 2-(5'-Methylthio)pentylmalic acid <=> 3-(5'-Methylthio)pentylmalic acid (R08634, EC 4.2.1.170). Catalysed by 3-isopropylmalate/(R)-2-methylmalate dehydratase large subunit: BIL_05480.
- 2-(6'-Methylthio)hexylmalic acid <=> 3-(6'-Methylthio)hexylmalic acid (R08641, EC 4.2.1.170). Catalysed by 3-isopropylmalate/(R)-2-methylmalate dehydratase large subunit: BIL_05480.
- 2-(7'-Methylthio)heptylmalic acid <=> 3-(7'-Methylthio)heptylmalic acid (R08645, EC 4.2.1.170). Catalysed by 3-isopropylmalate/(R)-2-methylmalate dehydratase large subunit: BIL_05480.

Modules complete in this genome:
- Citrate cycle, first carbon oxidation, oxaloacetate => 2-oxoglutarate (M00010)
- Leucine biosynthesis, 2-oxoisovalerate => 2-oxoisocaproate (M00432)

Related pathways:
- Citrate cycle (TCA cycle); Arginine biosynthesis; Alanine, aspartate and glutamate metabolism; Glycine, serine and threonine metabolism; Cysteine and methionine metabolism; Valine, leucine and isoleucine biosynthesis; Lysine biosynthesis; Lysine degradation; Pyruvate metabolism; Propanoate metabolism; Methane metabolism
